Cardiolipin Biosynthesis CL(8:0/i-13:0/i-17:0/22:0) (SMP0555938)

Organism: Bos taurus
Category: Metabolite Pathway / Metabolic
Propagated by homology from SMP0378312

Summary
Cardiolipin (CL) is an important component of the inner mitochondrial membrane where it constitutes about 20% of the total lipid composition. It is essential for the optimal function of numerous enzymes that are involved in mitochondrial energy metabolism (Wikipedia). Cardiolipin biosynthesis occurs mainly in the mitochondria, but there also exists an alternative synthesis route for CDP-diacylglycerol that takes place in the endoplasmic reticulum. This second route may supplement this pathway. All membrane-localized enzymes are coloured dark green in the image. First, dihydroxyacetone phosphate (or glycerone phosphate) from glycolysis is used by the cytosolic enzyme glycerol-3-phosphate dehydrogenase [NAD(+)] to synthesize sn-glycerol 3-phosphate. Second, the mitochondrial outer membrane enzyme glycerol-3-phosphate acyltransferase esterifies an acyl-group to the sn-1 position of sn-glycerol 3-phosphate to form 1-acyl-sn-glycerol 3-phosphate (lysophosphatidic acid or LPA). Third, the enzyme 1-acyl-sn-glycerol-3-phosphate acyltransferase converts LPA into phosphatidic acid (PA or 1,2-diacyl-sn-glycerol 3-phosphate) by esterifying an acyl-group to the sn-2 position of the glycerol backbone. PA is then transferred to the inner mitochondrial membrane to continue cardiolipin synthesis. Fourth, magnesium-dependent phosphatidate cytidylyltransferase catalyzes the conversion of PA into CDP-diacylglycerol. Fifth, CDP-diacylglycerol--glycerol-3-phosphate 3-phosphatidyltransferase synthesizes phosphatidylglycerophosphate (PGP). Sixth, phosphatidylglycerophosphatase and protein-tyrosine phosphatase dephosphorylates PGP to form phosphatidylglycerol (PG). Last, cardiolipin synthase catalyzes the synthesis of cardiolipin by transferring a phosphatidyl group from a second CDP-diacylglycerol to PG. It requires a divalent metal cation cofactor.

Reactions among these elements
1. Dihydroxyacetone phosphate + NADH => Glycerol 3-phosphate + NAD; catalyst: Glycerol-3-phosphate dehydrogenase [NAD(+)], cytoplasmic (GPD1)
2. Octanoyl-CoA + Glycerol 3-phosphate => Coenzyme A + LysoPA(8:0/0:0); catalyst: Glycerol-3-phosphate acyltransferase (GNPAT)
3. LysoPA(8:0/0:0) + Isotridecanoyl-CoA => Coenzyme A + PA(8:0/i-13:0); catalyst: 1-Acyl-sn-glycerol-3-phosphate acyltransferase epsilon

Proteins
Glycerol-3-phosphate dehydrogenase [NAD(+)], cytoplasmic (GPD1, Q5EA88); Glycerol-3-phosphate dehydrogenase [NAD(+)], cytoplasmic (GPD1, Q2HJE6); Phosphatidate cytidylyltransferase 2 (CDS2, A0JNC1); CDP-diacylglycerol--glycerol-3-phosphate 3-phosphatidyltransferase, mitochondrial (PGS1, Q2KJ28); Glycerol-3-phosphate acyltransferase; 1-Acyl-sn-glycerol-3-phosphate acyltransferase epsilon; Phosphatidylglycerophosphatase and protein-tyrosine phosphatase 1; Cardiolipin synthase

Genes in the diagram
GPAM, AGPAT4, PTPMT1, CRLS1

Metabolites
Coenzyme A; Cytidine monophosphate; Cytidine triphosphate; Dihydroxyacetone phosphate; Glycerol 3-phosphate; Hydrogen Ion; Isotridecanoyl-CoA; LysoPA(8:0/0:0); NAD; NADH; Octanoyl-CoA; PA(8:0/i-13:0); PG(16:0/16:0); Phosphate; Pyrophosphate; Water

References
PMID 16305752, PMID 16276094, PMID 19393038